agita_genomic (mishakula-group/Dechloromonas_agitata_GSM): resolvin D biosynthesis
Organism: an organism or community that the file does not name
9 reactions and 1 gene.

- H2O-c0 + Lecithin-c0 <=> H+-c0 + Carboxylic acid-c0 + 2-Lysolecithin in the cytosol. Phosphatidylcholine 2-acylhydrolase (EC 3.1.1.4), encoded by NZ_KI912532_1_2505450_2504419.
- H2O-c0 + Plasmenylethanolamine <=> H+-c0 + Carboxylic acid-c0 + 1-Alkenylglycerophosphoethanolamine in the cytosol. Plasmenylethanolamine 2-acylhydrolase (EC 3.1.1.4), encoded by NZ_KI912532_1_2505450_2504419.
- H2O-c0 + 1-Radyl-2-acyl-sn-glycero-3-phosphocholine <=> H+-c0 + Carboxylic acid-c0 + 1-Alkyl-sn-glycero-3-phosphocholine-c0 in the cytosol. Plasmanylcholine 2-acylhydrolase (EC 3.1.1.4), encoded by NZ_KI912532_1_2505450_2504419.
- H2O-c0 + Plasmenylcholine <=> H+-c0 + Carboxylic acid-c0 + 1-Alkenylglycerophosphocholine in the cytosol. Plasmenylcholine 2-acylhydrolase (EC 3.1.1.4), encoded by NZ_KI912532_1_2505450_2504419.
- H2O-c0 + Plasmenylcholine <=> H+-c0 + Alkanate + 1-Alkenylglycerophosphocholine in the cytosol. Plasmenylcholine 2-acylhydrolase (EC 3.1.1.4), encoded by NZ_KI912532_1_2505450_2504419.
- H2O-c0 + 1,2-ditetradecanoyl-sn-glycerol 3-phosphate-c0 => 2 H+-c0 + Myristic acid + 1-tetradecanoyl-sn-glycerol 3-phosphate-c0 in the cytosol. Phospholipase A2 (phosphatidate, n-C14:0) (periplasm) (EC 3.1.1.4), encoded by NZ_KI912532_1_2505450_2504419.
- H2O-c0 + 1,2-dioctadecanoyl-sn-glycerol 3-phosphate-c0 => 2 H+-c0 + ocdca-c0 + 1-octadecanoyl-sn-glycerol 3-phosphate-c0 in the cytosol. Phospholipase A2 (phosphatidate, n-C18:0) (periplasm) (EC 3.1.1.4), encoded by NZ_KI912532_1_2505450_2504419.
- H2O-c0 + Phosphatidylglycerol didodecanoyl => H+-c0 + ddca + 1-Acyl-sn-glycero-3-phosphoglycerol dodecanoyl in the cytosol. Phospholipase A2 (phosphatidylglycerol, n-C12:0) (periplasm) (EC 3.1.1.4), encoded by NZ_KI912532_1_2505450_2504419.
- H2O-c0 + Phosphatidylglycerol ditetradecanoyl => H+-c0 + Myristic acid + 1-Acyl-sn-glycero-3-phosphoglycerol tetradecanoyl in the cytosol. Phospholipase A2 (phosphatidylglycerol, n-C14:0) (periplasm) (EC 3.1.1.4), encoded by NZ_KI912532_1_2505450_2504419.